cholesterol degradation to androstenedione II (cholesterol dehydrogenase) in an organism or community that the file does not name
Subsystem of GCA_006742065.1 (dienerlab/2026_strain_course), a genome-scale metabolic model of an organism or community that the file does not name. It holds 41 reactions and 2 genes.

1. Succinyl-CoA:acetyl-CoA C-acyltransferase (rxn00598_c0), EC 2.3.1.16, 2.3.1.9
   CoA + 3-Oxoadipyl-CoA → Acetyl-CoA + Succinyl-CoA  (cytosol)
   Genes: AP019716_1_414

2. acetyl-CoA:propanoyl-CoA 2-C-acetyltransferase (rxn00676_c0), EC 2.3.1.16, 2.3.1.9
   Acetyl-CoA + Propionyl-CoA ⇌ CoA + 2-Methylacetoacetyl-CoA  (cytosol)
   Genes: AP019716_1_414

3. butanoyl-CoA:acetyl-CoA C-butanoyltransferase (rxn00874_c0), EC 2.3.1.16, 2.3.1.9
   Acetyl-CoA + Butyryl-CoA ⇌ CoA + 3-Oxohexanoyl-CoA  (cytosol)
   Genes: AP019716_1_414

4. (S)-Hydroxyhexanoyl-CoA:NAD+ oxidoreductase (rxn03249_c0), EC 1.1.1.35
   NAD + (S)-Hydroxyhexanoyl-CoA ⇌ H+ + NADH + 3-Oxohexanoyl-CoA  (cytosol)
   Genes: AP019716_1_321

5. Octanoyl-CoA:acetyl-CoA C-acyltransferase (rxn02680_c0), EC 2.3.1.16, 2.3.1.9
   Acetyl-CoA + Octanoyl-CoA ⇌ CoA + 3-Oxodecanoyl-CoA  (cytosol)
   Genes: AP019716_1_414

6. (S)-Hydroxydecanoyl-CoA:NAD+ oxidoreductase (rxn03244_c0), EC 1.1.1.35
   NAD + (S)-Hydroxydecanoyl-CoA ⇌ H+ + NADH + 3-Oxodecanoyl-CoA  (cytosol)
   Genes: AP019716_1_321

7. myristoyl-CoA:acetylCoA C-myristoyltransferase (rxn02804_c0), EC 2.3.1.16, 2.3.1.9
   Acetyl-CoA + Myristoyl-CoA ⇌ CoA + 3-Oxopalmitoyl-CoA  (cytosol)
   Genes: AP019716_1_414

8. (S)-3-Hydroxyhexadecanoyl-CoA:NAD+ oxidoreductase (rxn03239_c0), EC 1.1.1.35
   NAD + (S)-3-Hydroxyhexadecanoyl-CoA ⇌ H+ + NADH + 3-Oxopalmitoyl-CoA  (cytosol)
   Genes: AP019716_1_321

9. Decanoyl-CoA:acetyl-CoA C-acyltransferase (rxn03243_c0), EC 2.3.1.16, 2.3.1.9
   Acetyl-CoA + Decanoyl-CoA ⇌ CoA + 3-Oxododecanoyl-CoA  (cytosol)
   Genes: AP019716_1_414

10. (S)-3-Hydroxydodecanoyl-CoA:NAD+ oxidoreductase (rxn03242_c0), EC 1.1.1.35
   NAD + (S)-3-Hydroxydodecanoyl-CoA ⇌ H+ + NADH + 3-Oxododecanoyl-CoA  (cytosol)
   Genes: AP019716_1_321

11. Hexanoyl-CoA:acetyl-CoA C-acyltransferase (rxn03248_c0), EC 2.3.1.16, 2.3.1.9
   Acetyl-CoA + Hexanoyl-CoA ⇌ CoA + 3-Oxooctanoyl-CoA  (cytosol)
   Genes: AP019716_1_414

12. (S)-Hydroxyoctanoyl-CoA:NAD+ oxidoreductase (rxn03246_c0), EC 1.1.1.35
   NAD + (S)-Hydroxyoctanoyl-CoA ⇌ H+ + NADH + 3-Oxooctanoyl-CoA  (cytosol)
   Genes: AP019716_1_321

13. rxn03796 (rxn03796_c0), EC 2.3.1.16, 2.3.1.9
   CoA + Benzoyl acetyl-CoA ⇌ H+ + Acetyl-CoA + Benzoyl-CoA  (cytosol)
   Genes: AP019716_1_414

14. Acyl-CoA:acetyl-CoA C-acyltransferase (rxn05831_c0), EC 2.3.1.16, 2.3.1.9
   Acetyl-CoA + Acyl-CoA ⇌ CoA + 3-Oxoacyl-CoA  (cytosol)
   Genes: AP019716_1_414

15. (3S)-3-Hydroxyacyl-CoA:NAD+ oxidoreductase (rxn06037_c0), EC 1.1.1.35
   NAD + (S)-3-Hydroxyacyl-CoA ⇌ H+ + NADH + 3-Oxoacyl-CoA  (cytosol)
   Genes: AP019716_1_321

16. Lauroyl-CoA:acetyl-CoA C-acyltransferase (rxn06510_c0), EC 2.3.1.16, 2.3.1.9
   Acetyl-CoA + Lauroyl-CoA ⇌ CoA + 3-Oxotetradecanoyl-CoA  (cytosol)
   Genes: AP019716_1_414

17. (S)-3-Hydroxytetradecanoyl-CoA:NAD+ oxidoreductase (rxn06777_c0), EC 1.1.1.35
   H+ + NADH + 3-Oxotetradecanoyl-CoA → NAD + (S)-3-Hydroxytetradecanoyl-CoA  (cytosol)
   Genes: AP019716_1_321

18. rxn07681 (rxn07681_c0), EC 2.3.1.16, 2.3.1.9
   Acetyl-CoA + OPC6-CoA ⇌ CoA + 3-Oxo-OPC8-CoA  (cytosol)
   Genes: AP019716_1_414

19. rxn07680 (rxn07680_c0), EC 1.1.1.35
   NAD + 3-Hydroxy-OPC8-CoA ⇌ H+ + NADH + 3-Oxo-OPC8-CoA  (cytosol)
   Genes: AP019716_1_321

20. rxn07685 (rxn07685_c0), EC 2.3.1.16, 2.3.1.9
   Acetyl-CoA + OPC4-CoA ⇌ CoA + 3-Oxo-OPC6-CoA  (cytosol)
   Genes: AP019716_1_414

21. rxn07684 (rxn07684_c0), EC 1.1.1.35
   NAD + 3-Hydroxy-OPC6-CoA ⇌ H+ + NADH + 3-Oxo-OPC6-CoA  (cytosol)
   Genes: AP019716_1_321

22. rxn07689 (rxn07689_c0), EC 2.3.1.16, 2.3.1.9
   Acetyl-CoA + (+)-7-Isojasmonic acid CoA ⇌ CoA + 3-Oxo-OPC4-CoA  (cytosol)
   Genes: AP019716_1_414

23. rxn07688 (rxn07688_c0), EC 1.1.1.35
   NAD + 3-Hydroxy-OPC4-CoA ⇌ H+ + NADH + 3-Oxo-OPC4-CoA  (cytosol)
   Genes: AP019716_1_321

24. rxn07727 (rxn07727_c0), EC 2.3.1.16, 2.3.1.9
   Acetyl-CoA + (4Z,7Z,10Z,13Z,16Z,19Z)-Docosahexaenoyl-CoA ⇌ CoA + (6Z,9Z,12Z,15Z,18Z,21Z)-3-Oxotetracosahexa-6,9,12,15,18,21-enoyl-CoA  (cytosol)
   Genes: AP019716_1_414

25. rxn07743 (rxn07743_c0), EC 2.3.1.16, 2.3.1.9
   Acetyl-CoA + (4Z,7Z,10Z,13Z,16Z)-Docosapentaenoyl-CoA ⇌ CoA + (6Z,9Z,12Z,15Z,18Z)-3-Oxotetracosapenta-6,9,12,15,18-enoyl-CoA  (cytosol)
   Genes: AP019716_1_414

26. 7-methyl-3-oxo-6-octenoyl-CoA:acetyl-CoA C-acyltransferase (rxn07880_c0), EC 2.3.1.16, 2.3.1.9
   CoA + 7-Methyl-3-oxo-6-octenoyl-CoA ⇌ Acetyl-CoA + 5-Methylhex-4-enoyl-CoA  (cytosol)
   Genes: AP019716_1_414

27. 3-methylcrotonyl-CoA:acetyl-CoA C-acyltransferase (rxn07884_c0), EC 2.3.1.16, 2.3.1.9
   CoA + 5-Methyl-3-oxo-4-hexenoyl-CoA ⇌ H+ + Acetyl-CoA + Dimethylacryloyl-CoA  (cytosol)
   Genes: AP019716_1_414

28. (S)-3-Hydroxybutanoyl-CoA:NAD+ oxidoreductase (rxn01451_c0), EC 1.1.1.35
   NAD + (S)-3-Hydroxybutyryl-CoA ⇌ H+ + NADH + Acetoacetyl-CoA  (cytosol)
   Genes: AP019716_1_321

29. 3alpha,7alpha,24-trihydroxy-5beta-cholestanoyl-CoA:NAD+ oxidoreductase (rxn03287_c0), EC 1.1.1.35
   NAD + 3alpha,7alpha,24-Trihydroxy-5beta-cholestanoyl-CoA ⇌ H+ + NADH + 3alpha,7alpha-Dihydroxy-5beta-24-oxocholestanoyl-CoA  (cytosol)
   Genes: AP019716_1_321

30. acetyl-CoA C-acyltransferase, putative / 3-ketoacyl-CoA thiolase, putative (rxn03288_c0), EC 2.3.1.16, 2.3.1.9
   CoA + 3alpha,7alpha-Dihydroxy-5beta-24-oxocholestanoyl-CoA → Propionyl-CoA + Chenodeoxyglycocholoyl-CoA  (cytosol)
   Genes: AP019716_1_414

31. 3alpha,7alpha,12alpha-trihydroxy-5beta-cholanoyl-CoA:propanoyl-CoA C-acyltransferase (rxn02639_c0), EC 2.3.1.176
   Propionyl-CoA + Choloyl-CoA ⇌ CoA + 3alpha,7alpha,12alpha-Trihydroxy-5beta-24-oxocholestanoyl-CoA  (cytosol)
   Genes: AP019716_1_414

32. 3alpha,7alpha,12alpha,24-tetrahydroxy-5beta-cholestanoyl-CoA:NAD+ oxidoreductase (rxn03289_c0), EC 1.1.1.35
   NAD + 3alpha,7alpha,12alpha,24-Tetrahydroxy-5beta-cholestanoyl-CoA ⇌ H+ + NADH + 3alpha,7alpha,12alpha-Trihydroxy-5beta-24-oxocholestanoyl-CoA  (cytosol)
   Genes: AP019716_1_321

33. 3alpha,7alpha,12alpha,24-tetrahydroxy-5beta-cholestanoyl-CoA:NAD+ oxidoreductase (rxn15495_c0), EC 1.1.1.35
   NAD + (24R,25R)-3alpha,7alpha,12alpha,24-Tetrahydroxy-5beta-cholestan-26- oyl-CoA ⇌ H+ + NADH + 3alpha,7alpha,12alpha-Trihydroxy-5beta-24-oxocholestanoyl-CoA  (cytosol)
   Genes: AP019716_1_321

34. 4,8,12-Trimethyltridecanoyl-CoA:propanoyl-CoA C2-4,8,12-trimethyltridecanoyltransferase (rxn03636_c0), EC 2.3.1.176
   Propionyl-CoA + 4,8,12-Trimethyltridecanoyl-CoA ⇌ CoA + 3-Oxopristanoyl-CoA  (cytosol)
   Genes: AP019716_1_414

35. Propanoyl-CoA:acetyl-CoA C-acyltransferase (rxn14138_c0), EC 2.3.1.176
   Propionyl-CoA + Chenodeoxycholoyl-CoA ⇌ CoA + 3alpha,7alpha-Dihydroxy-5beta-24-oxocholestanoyl-CoA  (cytosol)
   Genes: AP019716_1_414

36. (3S)-3-Hydroxyacyl-CoA:NAD+ oxidoreductase (rxn03860_c0), EC 1.1.1.35
   NAD + (Hydroxymethylphenyl)succinyl-CoA ⇌ H+ + NADH + Benzoylsuccinyl-CoA  (cytosol)
   Genes: AP019716_1_321

37. (S)-3-hydroxyacyl-CoA:NAD+ oxidoreductase (rxn04750_c0), EC 1.1.1.35
   H+ + NADH + 3-Oxoadipyl-CoA → NAD + (3S)-3-Hydroxyadipyl-CoA  (cytosol)
   Genes: AP019716_1_321

38. 3-hydroxy-5-methylhex-4-enoyl-CoA:NAD+ oxidoreductase (rxn07883_c0), EC 1.1.1.35
   NAD + 3-Hydroxy-5-methylhex-4-enoyl-CoA ⇌ H+ + NADH + 5-Methyl-3-oxo-4-hexenoyl-CoA  (cytosol)
   Genes: AP019716_1_321

39. 3-hydroxyacyl-CoA dehydrogenase (3-oxooctadecanoyl-CoA) (rxn08700_c0), EC 1.1.1.35
   NAD + (S)-3-Hydroxyoctadecanoyl-CoA → H+ + NADH + 3-Oxostearoyl-CoA  (cytosol)
   Genes: AP019716_1_321

40. 3-ketoacyl-CoA thiolase (rxn08767_c0), EC 2.3.1.16, 2.3.1.9
   CoA + 3-Oxostearoyl-CoA → H+ + Acetyl-CoA + Palmitoyl-CoA  (cytosol)
   Genes: AP019716_1_414

41. 3-Hydroxy-2-methylpropanoate:NAD+ oxidoreductase (rxn15510_c0), EC 1.1.1.35
   NAD + (2R)-3-hydroxy-2-methylpropanoate ⇌ H+ + NADH + (2S)-2-methyl-3-oxopropanoate  (cytosol)
   Genes: AP019716_1_321